One subsystem of AGORA2 Escherichia coli p0305293 7, a genome-scale metabolic model of Escherichia coli p0305293 7, version 2.01: 3 reactions and 2 genes.

reaction | equation | compartment | EC | gene rule | PMID
6, 7-Dihydropteridine Reductase | 6,7-dihydrobiopterin + H+ + NADH → NAD+ + 5,6,7,8-tetrahydrobiopterin | cytosol | 1.5.1.34 | ECP03052937_RS04450 | -
GTP Cyclohydrolase I | GTP + H2O → 7,8-dihydroneopterin 3-triphosphate(4-) + Formate + H+ | cytosol | 3.5.4.16 | 1116095.3.2677_1.peg | -
NADPH:6, 7-Dihydropteridine Oxidoreductase Ec:1.5.1.34 | 6,7-dihydrobiopterin + H+ + NADPH → NADP+ + 5,6,7,8-tetrahydrobiopterin | cytosol | - | ECP03052937_RS04450 | -

Genes: ECP03052937_RS04450, 1116095.3.2677_1.peg

Subsystem: Tetrahydrobiopterin metabolism